Terpenoid backbone biosynthesis in Firmicutes bacterium CAG:321
Subsystem of 1263018.0 (lanl/friendlyNets), a genome-scale metabolic model of Firmicutes bacterium CAG:321. It holds 13 reactions.
The model file names no subsystems; reactions are grouped by the subsystem or pathway that their identifiers have in BiGG, VMH, KEGG or MetaCyc, so a group may be only a fragment of its pathway.

1. 1-Deoxy-D-xylulose-5-phosphate isomeroreductase, EC 1.1.1.267
   1-deoxy-D-xylulose5-phosphate + NADPH + H+ -> 2-C-methyl-D-erythritol4-phosphate + NADP  (cytosol)

2. CTP: 2-C-Methyl-D-erythritol 4-phosphate cytidylyltransferase, EC 2.7.7.60
   CTP + 2-C-methyl-D-erythritol4-phosphate -> PPi + 4--cytidine5-diphospho-2-C-methyl-D-erythritol  (cytosol)

3. ATP:4-(Cytidine 5'-diphospho)-2-C-methyl-D-erythritol 2-phosphotransferase, EC 2.7.1.148
   4--cytidine5-diphospho-2-C-methyl-D-erythritol + ATP -> ADP + H+ + 2-phospho-4--cytidine5-diphospho-2-C-methyl-D-erythritol  (cytosol)

4. 2-Phospho-4-(cytidine 5'-diphospho)-2-C-methyl-D-erythritol CMP-lyase (cyclizing), EC 4.6.1.12
   2-phospho-4--cytidine5-diphospho-2-C-methyl-D-erythritol -> 2-C-methyl-D-erythritol2-4-cyclodiphosphate + CMP  (cytosol)

5. (E)-4-hydroxy-3-methylbut-2-en-1-yl-diphosphate:oxidized ferredoxinoxidoreductase (hydrating), EC 1.17.7.1
   2 H+ + 2-C-methyl-D-erythritol2-4-cyclodiphosphate + 2 Reducedferredoxin -> H2O + 1-Hydroxy-2-methyl-2-butenyl 4-diphosphate + 2 Oxidizedferredoxin  (cytosol)

6. 1-hydroxy-2-methyl-2-(E)-butenyl 4-diphosphate reductase (dmpp), EC 1.17.1.2
   1-Hydroxy-2-methyl-2-butenyl 4-diphosphate + NADH + H+ -> H2O + NAD + DMAPP  (cytosol)

7. Dimethylallyl-diphosphate:isopentenyl-diphosphate, EC 2.5.1.1
   Isopentenyldiphosphate + DMAPP -> Geranyldiphosphate + PPi + H+  (cytosol)

8. Geranyl-diphosphate:isopentenyl-diphosphate geranyltrans-transferase, EC 2.5.1.10
   Isopentenyldiphosphate + Geranyldiphosphate -> PPi + H+ + Farnesyldiphosphate  (cytosol)

9. (2E,6E)-farnesyl-diphosphate:isopentenyl-diphosphate farnesyltranstransferase (adding 4 isopentenyl units), EC 2.5.1.30
   4 Isopentenyldiphosphate + Farnesyldiphosphate -> 4 PPi + 4 H+ + all-trans-Heptaprenyl diphosphate  (cytosol)

10. (R)-Mevalonate:NADP+ oxidoreductase (CoA acylating), EC 1.1.1.34
   HMG-CoA + 2 NADPH + 2 H+ -> Mevalonic acid + 2 NADP + CoA  (cytosol)

11. isopentenyl phosphate kinase, EC 2.7.4.-, 2.7.4.26
   ATP + H+ + Isopentenyl phosphate -> ADP + Isopentenyldiphosphate  (cytosol)

12. Isopentenyl-diphosphate delta3-delta2-isomerase, EC 5.3.3.2
   Isopentenyldiphosphate -> DMAPP  (cytosol)

13. (2E,6E)-farnesyl-diphosphate:isopentenyl-diphosphate cistransferase (adding 8 isopentenyl units), EC 2.5.1.31
   7 Isopentenyldiphosphate + trans,trans,cis-Geranylgeranyl diphosphate -> 7 PPi + 7 H+ + Bactoprenyl diphosphate  (cytosol)